One subsystem of SRR9275445.asm1 (Gibbons-Lab/2021_microbiome_course_data), a genome-scale metabolic model of an organism or community that the file does not name: 13 reactions and 17 genes.
The model file names no subsystems; reactions are grouped by the subsystem or pathway that their identifiers have in BiGG, VMH, KEGG or MetaCyc, so a group may be only a fragment of its pathway.

1. ATP synthase (four protons for one ATP) (periplasm), EC 3.6.3.14
   ADP [cytosol] + 4 H+ [periplasm] + Phosphate [cytosol] <=> ATP [cytosol] + H2O [cytosol] + 3 H+ [cytosol]
   Genes: (k141_63_64 and k141_63_68 and k141_63_70) or (k141_63_68 and k141_63_69 and k141_63_70) or (k141_63_64 and k141_63_68 and k141_63_69 and k141_63_70)
   MetaNetX MNXR96136

2. Calcium transport via ABC system, EC 3.6.3.8
   ATP [cytosol] + Calcium [extracellular space] + H2O [cytosol] => ADP [cytosol] + Calcium [cytosol] + H+ [cytosol] + Phosphate [cytosol]
   Genes: k141_61_10
   Rhea 18105, 18106; MetaNetX MNXR96434

3. Cytochrome oxidase bd (menaquinol-8: 2 protons) (periplasm)
   2 H+ [cytosol] + Menaquinol 8 [cytosol] + 0.5 O2 [cytosol] => H2O [cytosol] + 2 H+ [periplasm] + Menaquinone 8 [cytosol]
   Genes: k141_25_2 and k141_63_162
   MetaNetX MNXR97032

4. NADH dehydrogenase (ubiquinone-8 )
   H+ + Nicotinamide adenine dinucleotide - reduced + Ubiquinone-8 => Nicotinamide adenine dinucleotide + Ubiquinol-8  (cytosol)
   Genes: k141_18_13
   Rhea 29107, 29108; MetaNetX MNXR101872

5. NADPH Quinone Reductase (Ubiquinone-8)
   H+ + Nicotinamide adenine dinucleotide phosphate - reduced + Ubiquinone-8 => Nicotinamide adenine dinucleotide phosphate + Ubiquinol-8  (cytosol)
   Genes: k141_18_13
   Rhea 29111, 29112; MetaNetX MNXR101891

6. NAD transhydrogenase, EC 1.6.1.1, 1.6.1.2, 1.6.1.3
   Nicotinamide adenine dinucleotide + Nicotinamide adenine dinucleotide phosphate - reduced => Nicotinamide adenine dinucleotide - reduced + Nicotinamide adenine dinucleotide phosphate  (cytosol)
   Genes: k141_47_114 or (k141_47_114 and k141_47_116) or (k141_47_114 and k141_47_115 and k141_47_116)
   Rhea 11692, 11693; KEGG R00112; MetaNetX MNXR101898

7. Polyphosphate kinase
   ATP + Phosphate => ADP + Diphosphate  (cytosol)
   Genes: k141_27_10 or k141_34_19

8. Polyphosphate kinase
   ATP + Diphosphate => ADP + Inorganic triphosphate  (cytosol)
   Genes: k141_27_10 or k141_34_19

9. Succinate dehyrdogenase
   Flavin adenine dinucleotide reduced + Ubiquinone-8 => Flavin adenine dinucleotide oxidized + Ubiquinol-8  (cytosol)
   Genes: k141_47_28
   MetaNetX MNXR104630

10. Succinate dehydrogenase (irreversible)
   Ubiquinone-8 + Succinate => Fumarate + Ubiquinol-8  (cytosol)
   Genes: k141_47_28
   Rhea 29187, 29188; MetaNetX MNXR99641

11. Tetrathionate Dehydrogenase ubiquinone 8  periplasm
   Ubiquinol-8 [cytosol] + Tetrathionate [periplasm] => 2 H+ [periplasm] + Ubiquinone-8 [cytosol] + 2 Thiosulfate [periplasm]
   MetaNetX MNXR104781

12. NAD(P) transhydrogenase (periplasm), EC 1.6.1.1
   2 H+ [periplasm] + Nicotinamide adenine dinucleotide - reduced [cytosol] + Nicotinamide adenine dinucleotide phosphate [cytosol] => 2 H+ [cytosol] + Nicotinamide adenine dinucleotide [cytosol] + Nicotinamide adenine dinucleotide phosphate - reduced [cytosol]
   Genes: k141_47_114 and k141_47_116
   MetaNetX MNXR104805

13. Thioredoxin reductase (NADPH), EC 1.6.4.5, 1.8.1.9
   H+ + Nicotinamide adenine dinucleotide phosphate - reduced + Oxidized thioredoxin => Nicotinamide adenine dinucleotide phosphate + Reduced thioredoxin  (cytosol)
   Genes: k141_62_23 or k141_65_57 or k141_70_35 or (k141_62_23 and k141_65_57)
   KEGG R02016; MetaNetX MNXR104766

Subsystem: Oxidative Phosphorylation